MetaCyc:pentose phosphate pathway (non-oxidative branch) I in an organism or community that the file does not name
Subsystem of Model Exported from COBRA Toolbox (emilpaulitz/PCM), a genome-scale metabolic model of an organism or community that the file does not name. It holds 8 reactions and 4 genes.

1. D-Fructose 6-phosphate:D-glyceraldehyde-3-phosphate glycolaldehyde transferase (R01067_EXP_1), EC 2.2.1.1
   D-Fructose 6-phosphate + Glyceraldehyde 3-phosphate => 2 H+, proton + Xylulose 5-phosphate + Erythrose 4-phosphate  (chloroplast)
   Genes: ATTsu_0_2G44480

2. D-Fructose 6-phosphate:D-glyceraldehyde-3-phosphate glycolaldehyde transferase (reversible) (R01067_REV_EXP_1), EC 2.2.1.1
   2 H+, proton + Xylulose 5-phosphate + Erythrose 4-phosphate => D-Fructose 6-phosphate + Glyceraldehyde 3-phosphate  (chloroplast)
   Genes: ATTsu_0_2G44480

3. D-Fructose 6-phosphate:D-glyceraldehyde-3-phosphate glycolaldehyde transferase (R01067_EXP_2), EC 2.2.1.1
   D-Fructose 6-phosphate + Glyceraldehyde 3-phosphate => 2 H+, proton + Xylulose 5-phosphate + Erythrose 4-phosphate  (chloroplast)
   Genes: ATTsu_0_3G55980

4. D-Fructose 6-phosphate:D-glyceraldehyde-3-phosphate glycolaldehyde transferase (reversible) (R01067_REV_EXP_2), EC 2.2.1.1
   2 H+, proton + Xylulose 5-phosphate + Erythrose 4-phosphate => D-Fructose 6-phosphate + Glyceraldehyde 3-phosphate  (chloroplast)
   Genes: ATTsu_0_3G55980

5. sedoheptulose-7-phosphate:D-glyceraldehyde-3-phosphate glyceronetransferase (reversible) (R08575_REV), EC 2.2.1.2
   D-Fructose 6-phosphate + Erythrose 4-phosphate => 2 H+, proton + Glyceraldehyde 3-phosphate + Sedoheptulose 7-phosphate  (chloroplast)
   Genes: ATTsu_0_5G21260

6. sedoheptulose-7-phosphate:D-glyceraldehyde-3-phosphate glyceronetransferase (R08575), EC 2.2.1.2
   2 H+, proton + Glyceraldehyde 3-phosphate + Sedoheptulose 7-phosphate => D-Fructose 6-phosphate + Erythrose 4-phosphate  (chloroplast)
   Genes: ATTsu_0_5G21260

7. D-Ribulose-5-phosphate 3-epimerase (reversible) (R01529_REV), EC 5.1.3.1
   Xylulose 5-phosphate => Ribulose 5-phosphate  (chloroplast)
   Genes: ATTsu_0_5G60160

8. D-Ribulose-5-phosphate 3-epimerase (R01529), EC 5.1.3.1
   Ribulose 5-phosphate => Xylulose 5-phosphate  (chloroplast)
   Genes: ATTsu_0_5G60160

Genes: ATTsu_0_2G44480, ATTsu_0_3G55980, ATTsu_0_5G60160, ATTsu_0_5G21260